# Cardiolipin Biosynthesis CL(i-12:0/i-18:0/i-20:0/i-21:0) (SMP0053267, PW054175)

Organism: Homo sapiens
Category: Disease

## Reactions and transport
1. NADH + Dihydroxyacetone phosphate + Hydrogen Ion => NAD + Glycerol 3-phosphate; enzyme: Glycerol-3-phosphate dehydrogenase [NAD(+)], cytoplasmic (GPD1)
2. Isododecanoyl-CoA + Glycerol 3-phosphate => Coenzyme A + LPA(i-12:0/0:0); enzyme: Glycerol-3-phosphate acyltransferase 1, mitochondrial (GPAM)
3. LPA(i-12:0/0:0) + Isooctadecanoyl-CoA => Coenzyme A + PA(i-12:0/i-18:0); enzyme: 1-acyl-sn-glycerol-3-phosphate acyltransferase epsilon (AGPAT5)
4. Cytidine triphosphate + PA(i-12:0/i-18:0) => CDP-DG(i-12:0/i-18:0) + Pyrophosphate; enzyme: Phosphatidate cytidylyltransferase 2 (CDS2); EC 2.7.7.41
5. CDP-DG(i-12:0/i-18:0) + Glycerol 3-phosphate => Cytidine monophosphate + PGP(i-12:0/i-18:0); enzyme: CDP-diacylglycerol--glycerol-3-phosphate 3-phosphatidyltransferase, mitochondrial (PGS1); EC 2.7.8.5
6. Water + PGP(i-12:0/i-18:0) => PG(i-12:0/i-18:0) + Phosphate; enzyme: Phosphatidylglycerophosphatase and protein-tyrosine phosphatase 1 (PTPMT1)
7. CDP-DG(i-20:0/i-21:0) + PG(i-12:0/i-18:0) => Cytidine monophosphate + CL(i-12:0/i-18:0/i-20:0/i-21:0); enzyme: Cardiolipin synthase (CRLS1)

## Linked pathways
Glycolysis via Dihydroxyacetone phosphate

## Proteins
Phosphatidate cytidylyltransferase 2 (CDS2, O95674); Cardiolipin synthase (CRLS1, Q9UJA2); CDP-diacylglycerol--glycerol-3-phosphate 3-phosphatidyltransferase, mitochondrial (PGS1, Q32NB8); Glycerol-3-phosphate acyltransferase 1, mitochondrial (GPAM, Q9HCL2); Glycerol-3-phosphate dehydrogenase [NAD(+)], cytoplasmic (GPD1, P21695); Phosphatidylglycerophosphatase and protein-tyrosine phosphatase 1 (PTPMT1, Q8WUK0); 1-acyl-sn-glycerol-3-phosphate acyltransferase epsilon (AGPAT5, Q9NUQ2)

## Metabolites
CDP-DG(i-12:0/i-18:0); CDP-DG(i-20:0/i-21:0); CL(i-12:0/i-18:0/i-20:0/i-21:0); Coenzyme A; Cytidine monophosphate; Cytidine triphosphate; Dihydroxyacetone phosphate; Glycerol 3-phosphate; Hydrogen Ion; Isododecanoyl-CoA; Isooctadecanoyl-CoA; LPA(i-12:0/0:0); NAD; NADH; PA(i-12:0/i-18:0); PG(i-12:0/i-18:0); PGP(i-12:0/i-18:0); Phosphate; Pyrophosphate; Water

## Description
Cardiolipin (CL) is an important component of the inner mitochondrial membrane where it constitutes about 20% of the total lipid composition. It is essential for the optimal function of numerous enzymes that are involved in mitochondrial energy metabolism. (Wikipedia) Cardiolipin biosynthesis occurs mainly in the mitochondria, but there also exists an alternative synthesis route for CDP-diacylglycerol that takes place in the endoplasmic reticulum. This second route may supplement this pathway. All membrane-localized enzymes are coloured dark green in the image. First, dihydroxyacetone phosphate (or glycerone phosphate) from glycolysis is used by the cytosolic enzyme glycerol-3-phosphate dehydrogenase [NAD(+)] to synthesize sn-glycerol 3-phosphate. Second, the mitochondrial outer membrane enzyme glycerol-3-phosphate acyltransferase esterifies an acyl-group to the sn-1 position of sn-glycerol 3-phosphate to form 1-acyl-sn-glycerol 3-phosphate (lysophosphatidic acid or LPA). Third, the enzyme 1-acyl-sn-glycerol-3-phosphate acyltransferase converts LPA into phosphatidic acid (PA or 1,2-diacyl-sn-glycerol 3-phosphate) by esterifying an acyl-group to the sn-2 position of the glycerol backbone. PA is then transferred to the inner mitochondrial membrane to continue cardiolipin synthesis. Fourth, magnesium-dependent phosphatidate cytidylyltransferase catalyzes the conversion of PA into CDP-diacylglycerol. Fifth, CDP-diacylglycerol--glycerol-3-phosphate 3-phosphatidyltransferase synthesizes phosphatidylglycerophosphate (PGP). Sixth, phosphatidylglycerophosphatase and protein-tyrosine phosphatase dephosphorylates PGP to form phosphatidylglycerol (PG). Last, cardiolipin synthase catalyzes the synthesis of cardiolipin by transferring a phosphatidyl group from a second CDP-diacylglycerol to PG. It requires a divalent metal cation cofactor. Newly synthesized cardiolipins undergo remodeling, a process carried out by the enzyme tafazzin. A mutated tafazzin gene disrupts this post-synthetic remodeling and causes Barth syndrome (BTHS), an X-linked human disease (PMID: 16973164). BTHS patients seem to lack acyl specificity and consequently, many potential cardiolipin species can exist (PMID: 16226238).

## References
PMID 16678169, PMID 21173190, PMID 22409430, PMID 18238778, PMID 16460752, PMID 24549054, PMID 7772607, PMID 14702039, PMID 17974005